Transport, golgi apparatus in Mus musculus
Subsystem of Mus musculus (SchroederLabWSU/ecMMU1868-TPS), a genome-scale metabolic model of Mus musculus. It holds 188 reactions and 13 genes.

1. ADP/ATP Transporter, Golgi
   ADP [Golgi] + ATP [cytoplasm] -> ADP [cytoplasm] + ATP [Golgi]

2. CO2 Golgi transport
   CO2 [cytoplasm] -> CO2 [Golgi]

3. CO2 Golgi transport (reversible)
   CO2 [Golgi] -> CO2 [cytoplasm]

4. CoA transport in Golgi via diffusion
   CoA [cytoplasm] -> CoA [Golgi]

5. CoA transport in Golgi via diffusion (reversible)
   CoA [Golgi] -> CoA [cytoplasm]

6. Diacylglycerol Golgi Export
   Diglyceride [Golgi] -> Diglyceride [cytoplasm]

7. Dihydroceramide Transport, Golgi Apparatus
   Dihydroceramide [cytoplasm] -> Dihydroceramide [Golgi]

8. Transport of Gd1A
   N-Acetylneuraminosyl-D-Galactosyl-N-Acetyl-D-Galactosaminyl-(N-Acetylneuraminosyl)-D-Galactosyl-D-Glucosylceramide Dianion [Golgi] -> N-Acetylneuraminosyl-D-Galactosyl-N-Acetyl-D-Galactosaminyl-(N-Acetylneuraminosyl)-D-Galactosyl-D-Glucosylceramide Dianion [cytoplasm]

9. H2O transport, Golgi apparatus
   H2O [cytoplasm] -> H2O [Golgi]

10. H2O transport, Golgi apparatus (reversible)
   H2O [Golgi] -> H2O [cytoplasm]

11. HMR 4955
   Disialyl-T Antigen [Golgi] -> Disialyl-T Antigen [cytoplasm]

12. HMR 7182
   (Gal)1 (GalNAc)1 (GlcNAc)1 (Ser/Thr)1 [Golgi] -> (Gal)1 (GalNAc)1 (GlcNAc)1 (Ser/Thr)1 [extracellular]

13. HMR 7330
   (GlcNAc)7 (Man)3 (Asn)1 [Golgi] -> (GlcNAc)7 (Man)3 (Asn)1 [extracellular]

14. HMR 7437
   Sialyl-Tn Antigen [Golgi] -> Sialyl-Tn Antigen [cytoplasm]

15. HMR 9665
   AMP [Golgi] -> AMP [cytoplasm]

16. HMR 9665 (reversible)
   AMP [cytoplasm] -> AMP [Golgi]

17. Proton transport, Golgi
   H+ [Golgi] -> H+ [cytoplasm]

18. Proton transport, Golgi (reversible)
   H+ [cytoplasm] -> H+ [Golgi]

19. Sodium proton antiporter (H:NA is 1:1)
   H+ [Golgi] + Sodium [cytoplasm] -> H+ [cytoplasm] + Sodium [Golgi]
   Genes: Slc9a7

20. Sodium proton antiporter (H:NA is 1:1)
   H+ [Golgi] + Sodium [cytoplasm] -> H+ [cytoplasm] + Sodium [Golgi]
   Genes: Slc9a8

21. Sodium proton antiporter (H:NA is 1:1) (reversible)
   H+ [cytoplasm] + Sodium [Golgi] -> H+ [Golgi] + Sodium [cytoplasm]
   Genes: Slc9a7

22. Sodium proton antiporter (H:NA is 1:1) (reversible)
   H+ [cytoplasm] + Sodium [Golgi] -> H+ [Golgi] + Sodium [cytoplasm]
   Genes: Slc9a8

23. Adenosine 3',5'-bisphosphate Golgi transport
   Adenosine 3,5-Bismonophosphate [Golgi] -> Adenosine 3,5-Bismonophosphate [cytoplasm]

24. Phytoceramide Transport, Golgi Apparatus
   Phytoceramide [cytoplasm] -> Phytoceramide [Golgi]

25. Phytosphingosine Transport, from Golgi to Cytosol (Flippase?)
   Phytosphingosine [Golgi] -> Phytosphingosine [cytoplasm]

26. Phosphate transport, Golgi apparatus
   Orthophosphate [Golgi] -> Orthophosphate [cytoplasm]

27. Xyl-L-Ser (protein) transport from endoplasmic reticulum to Golgi apparatus
   Xyl-L-Ser (Protein) [endoplasmic_reticulum] -> Xyl-L-Ser (Protein) [Golgi]

28. Acgagbside hs intracellular transport
   Alpha-GalNac-Globoside [cytoplasm] -> Alpha-GalNac-Globoside [Golgi]

29. Acgagbside hs intracellular transport (reversible)
   Alpha-GalNac-Globoside [Golgi] -> Alpha-GalNac-Globoside [cytoplasm]

30. Blood group intracellular transport
   Type Iiia Glycolipid [Golgi] -> Type Iiia Glycolipid [cytoplasm]

31. Blood group intracellular transport (reversible)
   Type Iiia Glycolipid [cytoplasm] -> Type Iiia Glycolipid [Golgi]

32. Blood group intracellular transport
   Type Iiiab [Golgi] -> Type Iiiab [cytoplasm]

33. Blood group intracellular transport (reversible)
   Type Iiiab [cytoplasm] -> Type Iiiab [Golgi]

34. N-acetyl-galactosamine intracellular transport
   N-Acetyl-D-Galactosamine [Golgi] -> N-Acetyl-D-Galactosamine [cytoplasm]

35. N-acetyl-galactosamine intracellular transport (reversible)
   N-Acetyl-D-Galactosamine [cytoplasm] -> N-Acetyl-D-Galactosamine [Golgi]

36. Acgbgbside hs intracellular transport
   Beta-GalNac-Globoside [cytoplasm] -> Beta-GalNac-Globoside [Golgi]

37. Acgbgbside hs intracellular transport (reversible)
   Beta-GalNac-Globoside [Golgi] -> Beta-GalNac-Globoside [cytoplasm]

38. Acn13acngalgbside hs intracellular transport
   Sialyl-(1,3)-Sialyl-(2,6)-Galactosylgloboside [cytoplasm] -> Sialyl-(1,3)-Sialyl-(2,6)-Galactosylgloboside [Golgi]

39. Acn13acngalgbside hs intracellular transport (reversible)
   Sialyl-(1,3)-Sialyl-(2,6)-Galactosylgloboside [Golgi] -> Sialyl-(1,3)-Sialyl-(2,6)-Galactosylgloboside [cytoplasm]

40. Acn23acngalgbside intracellular transport
   Salyl-(2,3)-Sialyl-(2,6)-Galactosylgloboside [cytoplasm] -> Salyl-(2,3)-Sialyl-(2,6)-Galactosylgloboside [Golgi]

41. Acn23acngalgbside intracellular transport (reversible)
   Salyl-(2,3)-Sialyl-(2,6)-Galactosylgloboside [Golgi] -> Salyl-(2,3)-Sialyl-(2,6)-Galactosylgloboside [cytoplasm]

42. Blood group intracellular transport
   3',8'-LD1 [Golgi] -> 3',8'-LD1 [cytoplasm]

43. Blood group intracellular transport (reversible)
   3',8'-LD1 [cytoplasm] -> 3',8'-LD1 [Golgi]

44. Acnacngalgbside hs intracellular transport
   Disialyl-Galactosylgloboside [cytoplasm] -> Disialyl-Galactosylgloboside [Golgi]

45. Acnacngalgbside hs intracellular transport (reversible)
   Disialyl-Galactosylgloboside [Golgi] -> Disialyl-Galactosylgloboside [cytoplasm]

46. Blood group intracellular transport
   Vi3Neuac-Nlc6Cer [Golgi] -> Vi3Neuac-Nlc6Cer [cytoplasm]

47. Blood group intracellular transport (reversible)
   Vi3Neuac-Nlc6Cer [cytoplasm] -> Vi3Neuac-Nlc6Cer [Golgi]

48. Acetate transport, Golgi apparatus
   Acetate [cytoplasm] -> Acetate [Golgi]

49. Acetate transport, Golgi apparatus (reversible)
   Acetate [Golgi] -> Acetate [cytoplasm]

50. Ceramide transport protein
   N-Acylsphingosine [cytoplasm] -> N-Acylsphingosine [Golgi]
   Genes: Cert1

51. Ceramide transport protein (reversible)
   N-Acylsphingosine [Golgi] -> N-Acylsphingosine [cytoplasm]
   Genes: Cert1

52. Ceramide transport protein
   D-Glucosyl-N-Acylsphingosine [cytoplasm] -> D-Glucosyl-N-Acylsphingosine [Golgi]
   Genes: Cert1

53. Ceramide transport protein (reversible)
   D-Glucosyl-N-Acylsphingosine [Golgi] -> D-Glucosyl-N-Acylsphingosine [cytoplasm]
   Genes: Cert1

54. Choline phosphate intracellular transport
   Choline Phosphate [cytoplasm] -> Choline Phosphate [Golgi]

55. Choline phosphate intracellular transport (reversible)
   Choline Phosphate [Golgi] -> Choline Phosphate [cytoplasm]

56. Choline intracellular transport
   Choline [Golgi] -> Choline [cytoplasm]

57. Choline intracellular transport (reversible)
   Choline [cytoplasm] -> Choline [Golgi]

58. Cholesterol efflux (ATP depedent), golgi
   ATP [cytoplasm] + Cholesterol [Golgi] + H2O [cytoplasm] -> ADP [cytoplasm] + Cholesterol [cytoplasm] + H+ [cytoplasm] + Orthophosphate [cytoplasm]
   Genes: Abca1

59. HMR 1916
   Cholesterol [cytoplasm] -> Cholesterol [Golgi]
   Genes: Hdlbp

60. HMR 1916 (reversible)
   Cholesterol [Golgi] -> Cholesterol [cytoplasm]
   Genes: Hdlbp

61. HMR 1916
   Cholesterol [cytoplasm] -> Cholesterol [Golgi]
   Genes: Npc1

62. HMR 1916 (reversible)
   Cholesterol [Golgi] -> Cholesterol [cytoplasm]
   Genes: Npc1

63. CMP-Sia Golgi transport via CMP antiport
   Cytidine 5'-Monophosphate [Golgi] + Cytidine-5'-Monophosphate-N-Acetyl-Beta-Neuraminate [cytoplasm] -> Cytidine 5'-Monophosphate [cytoplasm] + Cytidine-5'-Monophosphate-N-Acetyl-Beta-Neuraminate [Golgi]
   Genes: Slc35a1

64. CMP-Sia Golgi transport via CMP antiport (reversible)
   Cytidine 5'-Monophosphate [cytoplasm] + Cytidine-5'-Monophosphate-N-Acetyl-Beta-Neuraminate [Golgi] -> Cytidine 5'-Monophosphate [Golgi] + Cytidine-5'-Monophosphate-N-Acetyl-Beta-Neuraminate [cytoplasm]
   Genes: Slc35a1

65. Digalsgalside hs intracellular transport
   Digalactosylceramidesulfate [cytoplasm] -> Digalactosylceramidesulfate [Golgi]

66. Digalsgalside hs intracellular transport (reversible)
   Digalactosylceramidesulfate [Golgi] -> Digalactosylceramidesulfate [cytoplasm]

67. Digalside hs intracellular transport
   Digalactosylceramide [cytoplasm] -> Digalactosylceramide [Golgi]

68. Digalside hs intracellular transport (reversible)
   Digalactosylceramide [Golgi] -> Digalactosylceramide [cytoplasm]

69. F1alpha transport (from golgi to lysosome)
   F1Alpha [Golgi] -> F1Alpha [lysosome]

70. F1alpha transport (from golgi to lysosome) (reversible)
   F1Alpha [lysosome] -> F1Alpha [Golgi]

71. Blood group intracellular transport
   Iii3Fuc-Nlc6Cer [Golgi] -> Iii3Fuc-Nlc6Cer [cytoplasm]

72. Blood group intracellular transport (reversible)
   Iii3Fuc-Nlc6Cer [cytoplasm] -> Iii3Fuc-Nlc6Cer [Golgi]

73. Blood group intracellular transport
   Lea Glycolipid [Golgi] -> Lea Glycolipid [cytoplasm]

74. Blood group intracellular transport (reversible)
   Lea Glycolipid [cytoplasm] -> Lea Glycolipid [Golgi]

75. Blood group intracellular transport
   (Gal)2 (GalNac)1 (Glc)1 (GlcNac)1 (LFuc)2 (Cer)1 [Golgi] -> (Gal)2 (GalNac)1 (Glc)1 (GlcNac)1 (LFuc)2 (Cer)1 [cytoplasm]

76. Blood group intracellular transport (reversible)
   (Gal)2 (GalNac)1 (Glc)1 (GlcNac)1 (LFuc)2 (Cer)1 [cytoplasm] -> (Gal)2 (GalNac)1 (Glc)1 (GlcNac)1 (LFuc)2 (Cer)1 [Golgi]

77. Blood group intracellular transport
   Iv3-A-Neuac,Iii3-A-Fuc-Nlc4Cer [Golgi] -> Iv3-A-Neuac,Iii3-A-Fuc-Nlc4Cer [cytoplasm]

78. Blood group intracellular transport (reversible)
   Iv3-A-Neuac,Iii3-A-Fuc-Nlc4Cer [cytoplasm] -> Iv3-A-Neuac,Iii3-A-Fuc-Nlc4Cer [Golgi]

79. Blood group intracellular transport
   Iv3-A-Neu5Ac,Iii4-A-Fuc-Lc4Cer [Golgi] -> Iv3-A-Neu5Ac,Iii4-A-Fuc-Lc4Cer [cytoplasm]

80. Blood group intracellular transport (reversible)
   Iv3-A-Neu5Ac,Iii4-A-Fuc-Lc4Cer [cytoplasm] -> Iv3-A-Neu5Ac,Iii4-A-Fuc-Lc4Cer [Golgi]

81. Blood group intracellular transport
   Ley Glycolipid [Golgi] -> Ley Glycolipid [cytoplasm]

82. Blood group intracellular transport (reversible)
   Ley Glycolipid [cytoplasm] -> Ley Glycolipid [Golgi]

83. Blood group intracellular transport
   V3Fuc,Iii3Fuc-Nlc6Cer [Golgi] -> V3Fuc,Iii3Fuc-Nlc6Cer [cytoplasm]

84. Blood group intracellular transport (reversible)
   V3Fuc,Iii3Fuc-Nlc6Cer [cytoplasm] -> V3Fuc,Iii3Fuc-Nlc6Cer [Golgi]

85. Blood group intracellular transport
   (Gal)4 (Glc)1 (GlcNac)3 (LFuc)3 (Cer)1 [Golgi] -> (Gal)4 (Glc)1 (GlcNac)3 (LFuc)3 (Cer)1 [cytoplasm]

86. Blood group intracellular transport (reversible)
   (Gal)4 (Glc)1 (GlcNac)3 (LFuc)3 (Cer)1 [cytoplasm] -> (Gal)4 (Glc)1 (GlcNac)3 (LFuc)3 (Cer)1 [Golgi]

87. Blood group intracellular transport
   (Gal)3 (Glc)1 (GlcNac)2 (LFuc)3 (Cer)1 [Golgi] -> (Gal)3 (Glc)1 (GlcNac)2 (LFuc)3 (Cer)1 [cytoplasm]

88. Blood group intracellular transport (reversible)
   (Gal)3 (Glc)1 (GlcNac)2 (LFuc)3 (Cer)1 [cytoplasm] -> (Gal)3 (Glc)1 (GlcNac)2 (LFuc)3 (Cer)1 [Golgi]

89. Blood group intracellular transport
   Leb Glycolipid [Golgi] -> Leb Glycolipid [cytoplasm]

90. Blood group intracellular transport (reversible)
   Leb Glycolipid [cytoplasm] -> Leb Glycolipid [Golgi]

91. Blood group intracellular transport
   Lacto-N-Fucopentaosyl Iii Ceramide [Golgi] -> Lacto-N-Fucopentaosyl Iii Ceramide [cytoplasm]

92. Blood group intracellular transport (reversible)
   Lacto-N-Fucopentaosyl Iii Ceramide [cytoplasm] -> Lacto-N-Fucopentaosyl Iii Ceramide [Golgi]

93. Blood group intracellular transport
   (Gal)3 (Glc)1 (GlcNac)1 (LFuc)2 (Cer)1 [Golgi] -> (Gal)3 (Glc)1 (GlcNac)1 (LFuc)2 (Cer)1 [cytoplasm]

94. Blood group intracellular transport (reversible)
   (Gal)3 (Glc)1 (GlcNac)1 (LFuc)2 (Cer)1 [cytoplasm] -> (Gal)3 (Glc)1 (GlcNac)1 (LFuc)2 (Cer)1 [Golgi]

95. Fucgalgbside hs intracellular transport
   Fucosyl Galactosylgloboside [cytoplasm] -> Fucosyl Galactosylgloboside [Golgi]

96. Fucgalgbside hs intracellular transport (reversible)
   Fucosyl Galactosylgloboside [Golgi] -> Fucosyl Galactosylgloboside [cytoplasm]

97. Galacglcgalgbside hs intracellular transport
   Gal-GlcNac-Gal Globoside [cytoplasm] -> Gal-GlcNac-Gal Globoside [Golgi]

98. Galacglcgalgbside hs intracellular transport (reversible)
   Gal-GlcNac-Gal Globoside [Golgi] -> Gal-GlcNac-Gal Globoside [cytoplasm]

99. Blood group intracellular transport
   (Gal)3 (Glc)1 (GlcNac)1 (LFuc)1 (Cer)1 [Golgi] -> (Gal)3 (Glc)1 (GlcNac)1 (LFuc)1 (Cer)1 [cytoplasm]

100. Blood group intracellular transport (reversible)
   (Gal)3 (Glc)1 (GlcNac)1 (LFuc)1 (Cer)1 [cytoplasm] -> (Gal)3 (Glc)1 (GlcNac)1 (LFuc)1 (Cer)1 [Golgi]

101. Blood group intracellular transport
   (Gal)4 (Glc)1 (GlcNac)2 (LFuc)1 (Cer)1 [Golgi] -> (Gal)4 (Glc)1 (GlcNac)2 (LFuc)1 (Cer)1 [cytoplasm]

102. Blood group intracellular transport (reversible)
   (Gal)4 (Glc)1 (GlcNac)2 (LFuc)1 (Cer)1 [cytoplasm] -> (Gal)4 (Glc)1 (GlcNac)2 (LFuc)1 (Cer)1 [Golgi]

103. Blood group intracellular transport
   (Gal)6 (Glc)1 (GlcNac)3 (LFuc)2 (Cer)1 [Golgi] -> (Gal)6 (Glc)1 (GlcNac)3 (LFuc)2 (Cer)1 [cytoplasm]

104. Blood group intracellular transport (reversible)
   (Gal)6 (Glc)1 (GlcNac)3 (LFuc)2 (Cer)1 [cytoplasm] -> (Gal)6 (Glc)1 (GlcNac)3 (LFuc)2 (Cer)1 [Golgi]

105. Galgalgalthcrm hs intracellular transport
   Gal-Gal-Gal-Gal-Gal-Glc-Cer [cytoplasm] -> Gal-Gal-Gal-Gal-Gal-Glc-Cer [Golgi]

106. Galgalgalthcrm hs intracellular transport (reversible)
   Gal-Gal-Gal-Gal-Gal-Glc-Cer [Golgi] -> Gal-Gal-Gal-Gal-Gal-Glc-Cer [cytoplasm]

107. Galgluside hs intracellular transport
   Galactosyl Glucosyl Ceramide [cytoplasm] -> Galactosyl Glucosyl Ceramide [Golgi]

108. Galgluside hs intracellular transport (reversible)
   Galactosyl Glucosyl Ceramide [Golgi] -> Galactosyl Glucosyl Ceramide [cytoplasm]

109. Galactocerebroside intracellular transport
   D-Galactosyl-N-Acylsphingosine [cytoplasm] -> D-Galactosyl-N-Acylsphingosine [Golgi]

110. Galactocerebroside intracellular transport (reversible)
   D-Galactosyl-N-Acylsphingosine [Golgi] -> D-Galactosyl-N-Acylsphingosine [cytoplasm]

111. Gd1b2 hs intracellular transport
   Gd1Beta [cytoplasm] -> Gd1Beta [Golgi]

112. Gd1b2 hs intracellular transport (reversible)
   Gd1Beta [Golgi] -> Gd1Beta [cytoplasm]

113. Gd1c hs  intracellular transport
   Gd1C [cytoplasm] -> Gd1C [Golgi]

114. Gd1c hs  intracellular transport (reversible)
   Gd1C [Golgi] -> Gd1C [cytoplasm]

115. GDPFuc Golgi transport via CMP antiport
   Guanosine-5'-Diphosphate-L-Fucose [cytoplasm] + Guanosine-5'-Monophosphate [Golgi] -> Guanosine-5'-Diphosphate-L-Fucose [Golgi] + Guanosine-5'-Monophosphate [cytoplasm]
   Genes: Slc35c1

116. GDPFuc Golgi transport via CMP antiport (reversible)
   Guanosine-5'-Diphosphate-L-Fucose [Golgi] + Guanosine-5'-Monophosphate [cytoplasm] -> Guanosine-5'-Diphosphate-L-Fucose [cytoplasm] + Guanosine-5'-Monophosphate [Golgi]
   Genes: Slc35c1

117. GMP transport (Golgi) (reversible)
   Guanosine-5'-Monophosphate [Golgi] -> Guanosine-5'-Monophosphate [cytoplasm]

118. GMP transport (Golgi)
   Guanosine-5'-Monophosphate [cytoplasm] -> Guanosine-5'-Monophosphate [Golgi]

119. GDP intracellular transport
   GDP [cytoplasm] -> GDP [Golgi]

120. GDP intracellular transport (reversible)
   GDP [Golgi] -> GDP [cytoplasm]

121. Glucose transport, Golgi apparatus
   D-Glucose [cytoplasm] -> D-Glucose [Golgi]
   Genes: Slc2a1

122. Glucose transport, Golgi apparatus (reversible)
   D-Glucose [Golgi] -> D-Glucose [cytoplasm]
   Genes: Slc2a1

123. Transport of gncore  1, Golgi Apparatus
   GlcNac-Alpha-1,4-Core 1 [Golgi] -> GlcNac-Alpha-1,4-Core 1 [cytoplasm]

124. Transport of gncore  1, Golgi Apparatus (reversible)
   GlcNac-Alpha-1,4-Core 1 [cytoplasm] -> GlcNac-Alpha-1,4-Core 1 [Golgi]

125. Transport of gncore  2, Golgi Apparatus
   GlcNac-Alpha-1,4-Core 2 [Golgi] -> GlcNac-Alpha-1,4-Core 2 [cytoplasm]

126. Transport of gncore  2, Golgi Apparatus (reversible)
   GlcNac-Alpha-1,4-Core 2 [cytoplasm] -> GlcNac-Alpha-1,4-Core 2 [Golgi]

127. Gp1calpha hs intracellular transport
   Gp1C Alpha [cytoplasm] -> Gp1C Alpha [Golgi]

128. Gp1calpha hs intracellular transport (reversible)
   Gp1C Alpha [Golgi] -> Gp1C Alpha [cytoplasm]

129. Gp1c hs intracellular transport
   Gp1C [cytoplasm] -> Gp1C [Golgi]

130. Gp1c hs intracellular transport (reversible)
   Gp1C [Golgi] -> Gp1C [cytoplasm]

131. Gq1balpha hs intracellular transport
   Gq1Balpha [cytoplasm] -> Gq1Balpha [Golgi]

132. Gq1balpha hs intracellular transport (reversible)
   Gq1Balpha [Golgi] -> Gq1Balpha [cytoplasm]

133. Gq1b hs intracellular transport
   Gq1B [cytoplasm] -> Gq1B [Golgi]

134. Gq1b hs intracellular transport (reversible)
   Gq1B [Golgi] -> Gq1B [cytoplasm]

135. Gt1a hs intracellular transport
   Gt1A [cytoplasm] -> Gt1A [Golgi]

136. Gt1a hs intracellular transport (reversible)
   Gt1A [Golgi] -> Gt1A [cytoplasm]

137. HMR 7431
   Protein-Linked Serine Residue (Glycosaminoglycan Attachment Site) [cytoplasm] -> Protein-Linked Serine Residue (Glycosaminoglycan Attachment Site) [Golgi]

138. HMR 7431 (reversible)
   Protein-Linked Serine Residue (Glycosaminoglycan Attachment Site) [Golgi] -> Protein-Linked Serine Residue (Glycosaminoglycan Attachment Site) [cytoplasm]

139. HMR 7432
   Protein-Linked Serine Residue (Glycosaminoglycan Attachment Site) [Golgi] -> Protein-Linked Serine Residue (Glycosaminoglycan Attachment Site) [lysosome]

140. HMR 7432 (reversible)
   Protein-Linked Serine Residue (Glycosaminoglycan Attachment Site) [lysosome] -> Protein-Linked Serine Residue (Glycosaminoglycan Attachment Site) [Golgi]

141. HMR 8084
   3,5-Cyclic Guanosine Monophosphate [cytoplasm] -> 3,5-Cyclic Guanosine Monophosphate [Golgi]

142. HMR 8084 (reversible)
   3,5-Cyclic Guanosine Monophosphate [Golgi] -> 3,5-Cyclic Guanosine Monophosphate [cytoplasm]

143. HMR 8086
   3,5-Cyclic Adenosine Monophosphate [cytoplasm] -> 3,5-Cyclic Adenosine Monophosphate [Golgi]

144. HMR 8086 (reversible)
   3,5-Cyclic Adenosine Monophosphate [Golgi] -> 3,5-Cyclic Adenosine Monophosphate [cytoplasm]

145. HMR 9667
   ((N-Acetyl-D-Glucosaminyl)5-(Alpha-D-Mannosyl)2-Beta-D-Mannosyl-Diacetylchitobiosyl)-L-Asparagine (Protein) [Golgi] -> ((N-Acetyl-D-Glucosaminyl)5-(Alpha-D-Mannosyl)2-Beta-D-Mannosyl-Diacetylchitobiosyl)-L-Asparagine (Protein) [cytoplasm]

146. HMR 9667 (reversible)
   ((N-Acetyl-D-Glucosaminyl)5-(Alpha-D-Mannosyl)2-Beta-D-Mannosyl-Diacetylchitobiosyl)-L-Asparagine (Protein) [cytoplasm] -> ((N-Acetyl-D-Glucosaminyl)5-(Alpha-D-Mannosyl)2-Beta-D-Mannosyl-Diacetylchitobiosyl)-L-Asparagine (Protein) [Golgi]

147. HMR 9669
   Core 5 [Golgi] -> Core 5 [cytoplasm]

148. HMR 9669 (reversible)
   Core 5 [cytoplasm] -> Core 5 [Golgi]

149. HMR 9670
   Core 7 [Golgi] -> Core 7 [cytoplasm]

150. HMR 9670 (reversible)
   Core 7 [cytoplasm] -> Core 7 [Golgi]

151. HMR 9671
   Core 8 [Golgi] -> Core 8 [cytoplasm]

152. HMR 9671 (reversible)
   Core 8 [cytoplasm] -> Core 8 [Golgi]

153. Potassium transport  via proton antiport
   H+ [Golgi] + Potassium [cytoplasm] -> H+ [cytoplasm] + Potassium [Golgi]
   Genes: Slc9a7

154. Potassium transport  via proton antiport (reversible)
   H+ [cytoplasm] + Potassium [Golgi] -> H+ [Golgi] + Potassium [cytoplasm]
   Genes: Slc9a7

155. Potassium transport  via proton antiport
   H+ [Golgi] + Potassium [cytoplasm] -> H+ [cytoplasm] + Potassium [Golgi]
   Genes: Slc9a8

156. Potassium transport  via proton antiport (reversible)
   H+ [cytoplasm] + Potassium [Golgi] -> H+ [Golgi] + Potassium [cytoplasm]
   Genes: Slc9a8

157. Oagd3 hs intracellular transport
   9-O-Acetylated Gd3 [cytoplasm] -> 9-O-Acetylated Gd3 [Golgi]

158. Oagd3 hs intracellular transport (reversible)
   9-O-Acetylated Gd3 [Golgi] -> 9-O-Acetylated Gd3 [cytoplasm]

159. Oagt3 hs intracellular transport
   9-O-Acetylated Gt3 [cytoplasm] -> 9-O-Acetylated Gt3 [Golgi]

160. Oagt3 hs intracellular transport (reversible)
   9-O-Acetylated Gt3 [Golgi] -> 9-O-Acetylated Gt3 [cytoplasm]

161. 3'-Phosphoadenylyl sufate Golgi transport
   3'-Phosphoadenylyl Sulfate [cytoplasm] -> 3'-Phosphoadenylyl Sulfate [Golgi]
   Genes: Slc35b2

162. 3'-Phosphoadenylyl sufate Golgi transport (reversible)
   3'-Phosphoadenylyl Sulfate [Golgi] -> 3'-Phosphoadenylyl Sulfate [cytoplasm]
   Genes: Slc35b2

163. Phosphatidate scramblase
   Phosphatidate [cytoplasm] -> Phosphatidate [Golgi]

164. Phosphatidate scramblase (reversible)
   Phosphatidate [Golgi] -> Phosphatidate [cytoplasm]

165. Phosphatidylcholine scramblase
   0.0001 Phosphatidylcholine [cytoplasm] -> 0.0001 Phosphatidylcholine [Golgi]

166. Phosphatidylcholine scramblase (reversible)
   0.0001 Phosphatidylcholine [Golgi] -> 0.0001 Phosphatidylcholine [cytoplasm]

167. Fatty Acid Intracellular Transport
   0.0001 Total fatty acid [cytoplasm] -> 0.0001 Total fatty acid [Golgi]

168. Fatty Acid Intracellular Transport (reversible)
   0.0001 Total fatty acid [Golgi] -> 0.0001 Total fatty acid [cytoplasm]

169. Sgalside hs intracellular transport
   Sulfatide Galactocerebroside [cytoplasm] -> Sulfatide Galactocerebroside [Golgi]

170. Sgalside hs intracellular transport (reversible)
   Sulfatide Galactocerebroside [Golgi] -> Sulfatide Galactocerebroside [cytoplasm]

171. Sphinganine Intracellular Transport
   Sphinganine [cytoplasm] -> Sphinganine [Golgi]

172. Sphinganine Intracellular Transport (reversible)
   Sphinganine [Golgi] -> Sphinganine [cytoplasm]

173. Sphingosine Intracellular Transport
   Sphingosine [cytoplasm] -> Sphingosine [Golgi]

174. Sphingosine Intracellular Transport (reversible)
   Sphingosine [Golgi] -> Sphingosine [cytoplasm]

175. Sphingomyelin intracellular transport
   Sphingomyelin [cytoplasm] -> Sphingomyelin [Golgi]

176. Sphingomyelin intracellular transport (reversible)
   Sphingomyelin [Golgi] -> Sphingomyelin [cytoplasm]

177. Ser FSLASH Thrtg
   Protein-Linked Serine Or Threonine Residue (O-Glycosylation Site) [Golgi] -> Protein-Linked Serine Or Threonine Residue (O-Glycosylation Site) [lysosome]

178. Ser FSLASH Thrtg (reversible)
   Protein-Linked Serine Or Threonine Residue (O-Glycosylation Site) [lysosome] -> Protein-Linked Serine Or Threonine Residue (O-Glycosylation Site) [Golgi]

179. UDP-Gal Golgi transport via CMP antiport
   Uridine-5'-Diphosphate-D-Galactose [cytoplasm] + Uridine-5'-Monophosphate [Golgi] -> Uridine-5'-Diphosphate-D-Galactose [Golgi] + Uridine-5'-Monophosphate [cytoplasm]
   Genes: Slc35a2

180. UDP-Gal Golgi transport via CMP antiport (reversible)
   Uridine-5'-Diphosphate-D-Galactose [Golgi] + Uridine-5'-Monophosphate [cytoplasm] -> Uridine-5'-Diphosphate-D-Galactose [cytoplasm] + Uridine-5'-Monophosphate [Golgi]
   Genes: Slc35a2

181. UDPGlcA Golgi transport via UMP antiport (reversible)
   Uridine-5'-Diphosphate-Glucuronate [cytoplasm] + Uridine-5'-Monophosphate [Golgi] -> Uridine-5'-Diphosphate-Glucuronate [Golgi] + Uridine-5'-Monophosphate [cytoplasm]

182. UDPGlcA Golgi transport via UMP antiport
   Uridine-5'-Diphosphate-Glucuronate [Golgi] + Uridine-5'-Monophosphate [cytoplasm] -> Uridine-5'-Diphosphate-Glucuronate [cytoplasm] + Uridine-5'-Monophosphate [Golgi]

183. UDP-Xyl Golgi transport via CMP antiport
   Uridine-5'-Diphosphate-Alpha-D-Xylose [cytoplasm] + Uridine-5'-Monophosphate [Golgi] -> Uridine-5'-Diphosphate-Alpha-D-Xylose [Golgi] + Uridine-5'-Monophosphate [cytoplasm]
   Genes: Slc35b4

184. UDP-Xyl Golgi transport via CMP antiport (reversible)
   Uridine-5'-Diphosphate-Alpha-D-Xylose [Golgi] + Uridine-5'-Monophosphate [cytoplasm] -> Uridine-5'-Diphosphate-Alpha-D-Xylose [cytoplasm] + Uridine-5'-Monophosphate [Golgi]
   Genes: Slc35b4

185. UDP-GalNAc Golgi transport via CMP antiport
   Uridine-5'-Diphosphate-N-Acetyl-D-Galactosamine [cytoplasm] + Uridine-5'-Monophosphate [Golgi] -> Uridine-5'-Diphosphate-N-Acetyl-D-Galactosamine [Golgi] + Uridine-5'-Monophosphate [cytoplasm]
   Genes: Slc35a2

186. UDP-GalNAc Golgi transport via CMP antiport (reversible)
   Uridine-5'-Diphosphate-N-Acetyl-D-Galactosamine [Golgi] + Uridine-5'-Monophosphate [cytoplasm] -> Uridine-5'-Diphosphate-N-Acetyl-D-Galactosamine [cytoplasm] + Uridine-5'-Monophosphate [Golgi]
   Genes: Slc35a2

187. UDP-GlcNAc Golgi transport via CMP antiport
   Uridine-5'-Diphosphate-N-Acetyl-Alpha-D-Glucosamine [cytoplasm] + Uridine-5'-Monophosphate [Golgi] -> Uridine-5'-Diphosphate-N-Acetyl-Alpha-D-Glucosamine [Golgi] + Uridine-5'-Monophosphate [cytoplasm]
   Genes: Slc35d2

188. UDP-GlcNAc Golgi transport via CMP antiport (reversible)
   Uridine-5'-Diphosphate-N-Acetyl-Alpha-D-Glucosamine [Golgi] + Uridine-5'-Monophosphate [cytoplasm] -> Uridine-5'-Diphosphate-N-Acetyl-Alpha-D-Glucosamine [cytoplasm] + Uridine-5'-Monophosphate [Golgi]
   Genes: Slc35d2